KBase model GCF_000961095.1: Terpenoid backbone biosynthesis
Organism: Paenibacillus beijingensis
13 reactions and 10 genes.
The model file names no subsystems; reactions are grouped by the subsystem or pathway that their identifiers have in BiGG, VMH, KEGG or MetaCyc, so a group may be only a fragment of its pathway.

- NADPH + H+ + 1-Hydroxy-2-methyl-2-butenyl 4-diphosphate -> H2O + NADP + DMAPP in the cytosol. dimethyallyl diphosphate:NADP+ oxidoreductase (EC 1.17.1.2), encoded by VN24_RS16330.
- Isopentenyldiphosphate <-> DMAPP in the cytosol. Isopentenyl-diphosphate delta3-delta2-isomerase (EC 5.3.3.2), encoded by VN24_RS17390.
- Isopentenyldiphosphate + DMAPP -> PPi + H+ + Geranyldiphosphate in the cytosol. Dimethylallyl-diphosphate:isopentenyl-diphosphate (EC 2.5.1.1), encoded by VN24_RS25215.
- Isopentenyldiphosphate + Geranyldiphosphate -> PPi + H+ + Farnesyldiphosphate in the cytosol. Geranyl-diphosphate:isopentenyl-diphosphate geranyltrans-transferase (EC 2.5.1.10), encoded by VN24_RS25215.
- Isopentenyldiphosphate + Farnesyldiphosphate -> PPi + H+ + Geranylgeranyl diphosphate in the cytosol. trans,trans-Farnesyl-diphosphate:isopentenyl-diphosphate farnesyltranstransferase (EC 2.5.1.29), encoded by VN24_RS24725 or VN24_RS24750.
- 8 Isopentenyldiphosphate + Farnesyldiphosphate <-> 8 PPi + 8 H+ + Bactoprenyl diphosphate in the cytosol. Undecaprenyl diphosphate synthase (EC 2.5.1.31), encoded by VN24_RS21020.
- NADP + 2-C-methyl-D-erythritol4-phosphate <-> NADPH + H+ + 1-deoxy-D-xylulose5-phosphate in the cytosol. 1-Deoxy-D-xylulose-5-phosphate isomeroreductase (EC 1.1.1.267), encoded by VN24_RS21030.
- NADH + H+ + 1-Hydroxy-2-methyl-2-butenyl 4-diphosphate -> H2O + NAD + DMAPP in the cytosol. 1-hydroxy-2-methyl-2-(E)-butenyl 4-diphosphate reductase (dmpp) (EC 1.17.1.2), encoded by VN24_RS16330.
- NADH + H+ + 1-Hydroxy-2-methyl-2-butenyl 4-diphosphate -> H2O + NAD + Isopentenyldiphosphate in the cytosol. isopentenyl-diphosphate:NAD+ oxidoreductase (EC 1.17.1.2), encoded by VN24_RS16330.
- CTP + 2-C-methyl-D-erythritol4-phosphate <-> PPi + 4--cytidine5-diphospho-2-C-methyl-D-erythritol in the cytosol. CTP: 2-C-Methyl-D-erythritol 4-phosphate cytidylyltransferase (EC 2.7.7.60), encoded by VN24_RS12515.
- ATP + 4--cytidine5-diphospho-2-C-methyl-D-erythritol <-> ADP + H+ + 2-phospho-4--cytidine5-diphospho-2-C-methyl-D-erythritol in the cytosol. ATP:4-(Cytidine 5'-diphospho)-2-C-methyl-D-erythritol 2-phosphotransferase (EC 2.7.1.148), encoded by VN24_RS10365.
- 2-phospho-4--cytidine5-diphospho-2-C-methyl-D-erythritol <-> CMP + 2-C-methyl-D-erythritol2-4-cyclodiphosphate in the cytosol. 2-Phospho-4-(cytidine 5'-diphospho)-2-C-methyl-D-erythritol CMP-lyase (cyclizing) (EC 4.6.1.12), encoded by VN24_RS12520.
- NADPH + H+ + 1-Hydroxy-2-methyl-2-butenyl 4-diphosphate -> H2O + NADP + Isopentenyldiphosphate in the cytosol. isopentenyl-diphosphate:NAD(P)+ oxidoreductase (EC 1.17.1.2), encoded by VN24_RS16330.

Genes: VN24_RS16330, VN24_RS24725, VN24_RS24750, VN24_RS21030, VN24_RS17390, VN24_RS12520, VN24_RS10365, VN24_RS12515, VN24_RS25215, VN24_RS21020